Organism: Rattus norvegicus
Category: Metabolic

## Description
A triglyceride (TG, triacylglycerol, TAG, or triacylglyceride) is an ester derived from glycerol and three fatty acids. Triglycerides are the main constituents of body fat in humans and other animals, as well as vegetable fat. They are also present in the blood to enable the bidirectional transference of adipose fat and blood glucose from the liver, and are a major component of human skin oils (Wikipedia). De novo biosynthesis of triglycerides is also known as the phosphatidic acid pathway, and it is mainly associated with the liver and adipose tissue. All membrane-localized enzymes are coloured dark green in the image. First, dihydroxyacetone phosphate (or glycerone phosphate) from glycolysis is used by the cytosolic enzyme glycerol-3-phosphate dehydrogenase [NAD(+)] to synthesize sn-glycerol 3-phosphate. Second, the mitochondrial outer membrane enzyme glycerol-3-phosphate acyltransferase esterifies an acyl-group to the sn-1 position of sn-glycerol 3-phosphate to form 1-acyl-sn-glycerol 3-phosphate (lysophosphatidic acid or LPA). The next three steps are localized to the endoplasmic reticulum membrane. The enzyme 1-acyl-sn-glycerol-3-phosphate acyltransferase converts LPA into phosphatidic acid (1,2-diacyl-sn-glycerol 3-phosphate) by esterifying an acyl-group to the sn-2 position of the glycerol backbone. Next, magnesium-dependent phosphatidate phosphatase catalyzes the conversion of phosphatidic acid into diacylglycerol. Last, the enzyme diacylglycerol O-acyltransferase synthesizes triacylglycerol from diacylglycerol and a fatty acyl-CoA.

## Proteins
Glycerol-3-phosphate dehydrogenase [NAD(+)] (Gpd1l, D3ZAP9); Glycerol-3-phosphate acyltransferase 2, mitochondrial (Gpat2, D3ZI76); 1-acylglycerol-3-phosphate O-acyltransferase 1; Lipin 2; Diacylglycerol O-acyltransferase 1 (Dgat1, Q9ERM3)

## Metabolites
Adrenoyl-CoA; Coenzyme A; DG(22:4(7Z,10Z,13Z,16Z)/22:5(4Z,7Z,10Z,13Z,16Z)/0:0); Dihydroxyacetone phosphate; Glycerol 3-phosphate; Hydrogen Ion; LPA(22:4(7Z,10Z,13Z,16Z)/0:0); NAD; NADH; Nervonoyl-CoA; Osbondoyl-CoA; PA(22:4(7Z,10Z,13Z,16Z)/22:5(4Z,7Z,10Z,13Z,16Z)); Phosphate; TG(22:4(7Z,10Z,13Z,16Z)/22:5(4Z,7Z,10Z,13Z,16Z)/24:1(15Z)); Water

## Steps
1. NADH + Dihydroxyacetone phosphate + Hydrogen Ion => NAD + Glycerol 3-phosphate; enzyme: Glycerol-3-phosphate dehydrogenase [NAD(+)], cytoplasmic (Gpd1l)
2. Glycerol 3-phosphate + Adrenoyl-CoA => Coenzyme A + LPA(22:4(7Z,10Z,13Z,16Z)/0:0); enzyme: Glycerol-3-phosphate acyltransferase 2, mitochondrial (Gpat2)
3. Transport: LPA(22:4(7Z,10Z,13Z,16Z)/0:0) [Mitochondrial Outer Membrane] => LPA(22:4(7Z,10Z,13Z,16Z)/0:0) [Endoplasmic Reticulum Membrane]
4. Osbondoyl-CoA + LPA(22:4(7Z,10Z,13Z,16Z)/0:0) => Coenzyme A + PA(22:4(7Z,10Z,13Z,16Z)/22:5(4Z,7Z,10Z,13Z,16Z)); enzyme: 1-acylglycerol-3-phosphate O-acyltransferase 1
5. Water + PA(22:4(7Z,10Z,13Z,16Z)/22:5(4Z,7Z,10Z,13Z,16Z)) => DG(22:4(7Z,10Z,13Z,16Z)/22:5(4Z,7Z,10Z,13Z,16Z)/0:0) + Phosphate; enzyme: Lipin 2
6. DG(22:4(7Z,10Z,13Z,16Z)/22:5(4Z,7Z,10Z,13Z,16Z)/0:0) + Nervonoyl-CoA => Coenzyme A + TG(22:4(7Z,10Z,13Z,16Z)/22:5(4Z,7Z,10Z,13Z,16Z)/24:1(15Z)); enzyme: Diacylglycerol O-acyltransferase (Dgat1)

## Linked pathways
Glycolysis via Dihydroxyacetone phosphate

Pathway: De Novo Triacylglycerol Biosynthesis TG(22:4(7Z,10Z,13Z,16Z)/22:5(4Z,7Z,10Z,13Z,16Z)/24:1(15Z)) (SMP0092379, PW093400)